One subsystem of AGORA2 Helicobacter pylori Hp P 28b, a genome-scale metabolic model of Helicobacter pylori Hp P 28b, version 2.01: 4 reactions and 5 genes.
Reactions are grouped by the subsystem they have in other AGORA2 strains.

1. Retinol Dehydrogenase (All-Trans), EC 1.1.1.1, 1.1.1.105
   Nicotinamide adenine dinucleotide + All-trans-Retinol ⇌ proton + Nicotinamide adenine dinucleotide - reduced + All-trans-Retinal  (cytoplasm)
   Genes: AYS38_RS03280 or AYS38_RS06640
   Rhea 21287; KEGG R02124; MetaNetX MNXR103439

2. Retinol Isomerase (11-Cis), EC 5.2.1.7
   All-trans-Retinol ⇌ 11-cis-retinol  (cytoplasm)
   Genes: WP_000161007.1
   MetaNetX MNXR104002

3. Long-Chain-Alcohol O-Fatty-Acyltransferase, EC 2.3.1.75, 2.3.1.76, 2.3.1.135
   Palmitoyl-CoA (n-C16:0CoA) + 11-cis-retinol ⇌ 11-Cis-Retinyl-Palmitate + Coenzyme A  (cytoplasm)
   Genes: AYS38_RS04615 or WP_001191469.1
   KEGG R08381

4. Acyl-CoA:retinol O-acyltransferase
   Acyl coenzyme A + All-trans-Retinol ⇌ Retinyl Ester + Coenzyme A + proton  (cytoplasm)
   Genes: AYS38_RS04615 or WP_001191469.1

Subsystem: Vitamin A metabolism